Fatty acid biosynthesis in an organism or community that the file does not name
Subsystem of combined_model (LewisLabUCSD/celegans_reconciliation), a genome-scale metabolic model of an organism or community that the file does not name. It holds 3 reactions and 3 genes.

1. Acetyl-CoA:carbon-dioxide ligase (ADP-forming); biotin-carboxyl-carrier-protein:carbon-dioxide ligase (ADP-forming)
   ATP + Acetyl-CoA + Bicarbonate <-> ADP + H+ + Phosphate + Malonyl-CoA  (cytosol)
   Genes: T28F3.5 or pod-2

2. fatty acid synthetase (palmitate, n-C16:0)
   20 H+ + 14 NADPH + Acetyl-CoA + 7 Malonyl-CoA -> 6 H2O + 7 CO2 + 14 NADP+ + 8 CoA + Hexadecanoate (n-C16:0)  (cytosol)
   Genes: fasn-1

3. fatty acid synthetase (n-C14:0)
   17 H+ + 12 NADPH + Acetyl-CoA + 6 Malonyl-CoA -> 5 H2O + 6 CO2 + 12 NADP+ + 7 CoA + tetradecanoate (n-C14:0)  (cytosol)
   Genes: fasn-1